Organism: Saccharomyces cerevisiae
Category: Metabolite Pathway / Metabolic

Reactions:
1. Hydrogen Ion + Glycerone phosphate + NADPH => NADP + Glycerol 3-phosphate
2. (2E)-Hexadecenoyl-CoA + Glycerol 3-phosphate => Coenzyme A + 1-palmitoylglycerol 3-phosphate; enzyme: Glycerol-3-phosphate O-acyltransferase (GPT2, SCT1)
3. Palmityl-CoA + 1-palmitoylglycerol 3-phosphate => Coenzyme A + PA(12:0/14:0); enzyme: oleoyl-CoA: lysophosphatidate acyltransferase (LOA1, ALE1, TGL4, SLC1, TGL5)
4. Transport: PA(12:0/14:0) [Mitochondrial Outer Membrane] => PA(12:0/14:0) [Inner Membrane]; transporter: Ups1/Mdm35p heterodimer (UPS1, MDM35)
5. Transport: PA(12:0/14:0) [Endoplasmic Reticulum] => PA(12:0/14:0) [Mitochondrial Outer Membrane]; transporter: ERMES COMPLEX (MMM1, MDM12, MDM10, MDM34)
6. Cytidine triphosphate + Hydrogen Ion + PA(12:0/14:0) => CDP-DG(12:0/14:0) + Pyrophosphate; enzyme: Phosphatidate cytidylyltransferase (CDS1, TAM41); EC 2.7.7.41
7. CDP-DG(12:0/14:0) + Glycerol 3-phosphate => Cytidine monophosphate + PGP(16:0/16:0) + Hydrogen Ion; enzyme: CDP-diacylglycerol--glycerol-3-phosphate 3-phosphatidyltransferase (PGS1); EC 2.7.8.5
8. Water + PGP(16:0/16:0) => PG(16:0/16:0) + Phosphate; enzyme: Phosphatidylglycerophosphatase GEP4, mitochondrial (GEP4); EC 3.1.3.27
9. PG(16:0/16:0) + CDP-DG(15:1(9Z)/25:1(11Z)) => Cytidine monophosphate + Hydrogen Ion + CL(12:0/14:0/15:1(9Z)/25:1(11Z)); enzyme: Cardiolipin synthase (CMP-forming) (CRD1); EC 2.7.8.41
10. CL(12:0/14:0/15:1(9Z)/25:1(11Z)) => CL(12:0/14:0/15:1(9Z)/25:1(11Z)) (the change is not specified)
11. CL(12:0/14:0/15:1(9Z)/25:1(11Z)) => 1-MLCL(0:0/16:0/16:0/16:0); enzyme: lipase Cldp1 (CENPK1137D_3078)
12. 1-MLCL(0:0/16:0/16:0/16:0) => 2-MLCL(16:0/16:0/16:0/0:0)
13. 2-MLCL(16:0/16:0/16:0/0:0) => 2-MLCL(16:0/16:0/16:0/0:0) (the change is not specified)
14. 2-MLCL(16:0/16:0/16:0/0:0) => CL(12:0/14:0/15:1(9Z)/25:1(11Z)); enzyme: transacylase Taz1p (CENPK1137D_1833)

Proteins:
Glycerol-3-phosphate O-acyltransferase 2 (GPT2, P36148); Glycerol-3-phosphate O-acyltransferase 1 (SCT1, P32784); acyl-CoA:lyso-phospholipid acyltransferase (ALE1, Q08548); Probable 1-acyl-sn-glycerol-3-phosphate acyltransferase (SLC1, P33333); Lipase 4 (TGL4, P36165); Lysophosphatidic acid:oleoyl-CoA acyltransferase 1 (LOA1, Q06508); Lipase 5 (TGL5, Q12043); CDP-diacylglycerol--glycerol-3-phosphate 3-phosphatidyltransferase (PGS1, P25578); Phosphatidate cytidylyltransferase, mitochondrial (TAM41, P53230); Phosphatidylglycerophosphatase GEP4, mitochondrial (GEP4, P38812); Protein UPS1, mitochondrial (UPS1, Q05776); Mitochondrial distribution and morphology protein 34 (MDM34, P53083); Phosphatidate cytidylyltransferase (CDS1, P38221); Mitochondrial distribution and morphology protein 35 (MDM35, O60200); Maintenance of mitochondrial morphology protein 1 (MMM1, P41800); Mitochondrial distribution and morphology protein 10 (MDM10, P18409); Mitochondrial distribution and morphology protein 12 (MDM12, Q92328); Cardiolipin synthase (CMP-forming) (CRD1, Q07560); lipase Cldp1 (CENPK1137D_3078, N1P9W4); transacylase Taz1p (CENPK1137D_1833, N1NWI7)

Metabolites:
(2E)-Hexadecenoyl-CoA; 1-MLCL(0:0/16:0/16:0/16:0); 1-palmitoylglycerol 3-phosphate; 2-MLCL(16:0/16:0/16:0/0:0); CDP-DG(12:0/14:0); CDP-DG(15:1(9Z)/25:1(11Z)); CL(12:0/14:0/15:1(9Z)/25:1(11Z)); Coenzyme A; Cytidine monophosphate; Cytidine triphosphate; Glycerol 3-phosphate; Glycerone phosphate; Hydrogen Ion; NADP; NADPH; PA(12:0/14:0); PG(16:0/16:0); PGP(16:0/16:0); Palmityl-CoA; Phosphate; Pyrophosphate; Water

Summary:
The biosynthesis of cardiolipin (CL) begins in the endoplasmic reticulum. Glycerone phosphate interacts with an NADPH resulting in the release of NADP and glycerol 3-phosphate. Glycerol 3-phosphate reacts with glycerol-3-phosphate O-acyltransferase resulting in the release of 1-acyl-sn-glycerol 3-phosphate (lysophosphatidic acid or LysoPA). The resulting compound reacts with an acyl-CoA via lysophosphatidate acyltransferase, resulting in the release of a phosphatidic acid (PA or 1,2-diacyl-sn-glycerol 3-phosphate). Phosphatidic acid is transported to the mitochondrial outer membrane. Once in, it gets transported into the mitochondrial inner membrane. The phosphatidic acid reacts with cytidine triphosphate through a phosphatidate cytidyltransferase resulting in the release of a CDP-diacylglycerol (CDP-DG). The resulting compound reacts with a glycerol 3-phosphate through a CDP-diacylglycerol-glycerol-3-phosphate 3-phosphatidyltransferase resulting in the release of cytidine monophosphate and phosphatidylglycerophosphate (PGP). PGP reacts with phosphatidylglycerophosphatase GEP4 resulting in the release of phosphatidylglycerol (PG). PG reacts with a CDP-DG through a cardiolipin synthase resulting in the release of CL and cytidine monophosphate. Cardiolipin remodelling begins with the removal of an acyl chain to form 1-monolysocardiolipin (1-MLCL) via the lipase Cld1p. This is followed by the enzyme Taz1p transferring an acyl chain from a phospholipid (e.g. phosphatidylcholine) to reform cardiolipin.

References:
PMID 8196651, PMID 7961476, PMID 15210723, PMID 7476212, PMID 8789261, PMID 9169874, PMID 11544256, PMID 8196765, PMID 24374639, PMID 7608137, PMID 1332308, PMID 8972579, PMID 8203164

Pathway: Cardiolipin Biosynthesis CL(12:0/14:0/15:1(9Z)/25:1(11Z)) (SMP0005390, PW006188)